AGORA2 Yersinia pseudotuberculosis B 7195: Purine catabolism
Organism: Yersinia pseudotuberculosis B 7195
14 reactions and 16 genes.

1. 5aizc decarboxylase, EC 4.1.1.21
   5-amino-1-(5-phospho-D-ribosyl)imidazole-4-carboxylate + H+ -> 5-amino-1-(5-phospho-D-ribosyl)imidazole + CO2  (cytosol)
   Genes: (QZ51_RS02895 and QZ51_RS02900) or QZ51_RS02895 or QZ51_RS02900

2. 5-Hydroxyisourate amidohydrolase
   5-Hydroxyisourate + H2O <-> 5-Hydroxy-2-oxo-4-ureido-2,5-dihydro-1H-imidazole-5-carboxylate + H+  (cytosol)
   Genes: QZ51_RS00160 or WP_032466498.1

3. Adenosine Deaminase, EC 3.5.4.4
   Adenosine + H2O + H+ -> Inosine + Ammonium  (cytosol)
   Genes: QZ51_RS08625 or add

4. Purine-Nucleoside Phosphorylase (Inosine), EC 2.4.2.1, 2.4.2.15
   Inosine + phosphate <-> Hypoxanthine + alpha-D-Ribose 1-phosphate  (cytosol)
   Genes: QZ51_RS00680 or QZ51_RS14100 or (WP_032466084.1 or xapA)

5. Purine-Nucleoside Phosphorylase (Deoxyinosine), EC 2.4.2.1, 2.4.2.4
   Deoxyinosine + phosphate <-> 2-Deoxy-D-ribose 1-phosphate + Hypoxanthine  (cytosol)
   Genes: QZ51_RS00680 or QZ51_RS14100 or (xapA or WP_032466084.1)

6. Purine-Nucleoside Phosphorylase (Deoxyadenosine), EC 2.4.2.1
   2-deoxyadenosine + phosphate <-> 2-Deoxy-D-ribose 1-phosphate + Adenine  (cytosol)
   Genes: QZ51_RS00680 or QZ51_RS14100 or (WP_032466084.1 or xapA)

7. Purine-Nucleoside Phosphorylase (Deoxyguanosine), EC 2.4.2.1, 2.4.2.4
   Deoxyguanosine + phosphate <-> 2-Deoxy-D-ribose 1-phosphate + Guanine  (cytosol)
   Genes: QZ51_RS00680 or QZ51_RS14100 or (WP_032466084.1 or xapA)

8. Guanine Deaminase, EC 3.5.4.3
   Guanine + H2O + H+ -> Ammonium + Xanthine  (cytosol)
   Genes: add or QZ51_RS08625

9. xanthine phosphoribosyltransferase, EC 2.4.2.22, 2.4.2.8
   5-Phospho-alpha-D-ribose 1-diphosphate + Xanthine -> Diphosphate + Xanthosine 5-phosphate  (cytosol)
   Genes: QZ51_RS08520 or QZ51_RS01225 or gpt

10. Purine-Nucleoside Phosphorylase (Guanosine), EC 2.4.2.1, 2.4.2.15
   Guanosine + phosphate <-> Guanine + alpha-D-Ribose 1-phosphate  (cytosol)
   Genes: QZ51_RS00680 or QZ51_RS14100 or (xapA or WP_032466084.1)

11. Purine nucleoside:orthophosphate ribosyltransferase
   Nebularine + phosphate <-> Purine + alpha-D-Ribose 1-phosphate  (cytosol)
   Genes: xapA or WP_032466084.1

12. allantoinase, EC 3.5.2.5
   Allantoin + H2O -> allantoate + H+  (cytosol)
   Genes: puuE

13. 5-Ureido-4-imidazole carboxylate hydrolase
   5-Ureido-4-imidazole carboxylate + H2O + 2 H+ <-> 4-Amino-5-imidazolecarboxylic acid + CO2 + Ammonium  (cytosol)
   Genes: WP_002209980.1 or QZ51_RS06060

14. Ureidoglycine aminohydrolase, EC 3.5.3.26
   H2O + Ureidoglycine <-> Ammonium + (-)-Ureidoglycolate  (cytosol)
   Genes: WP_002209980.1 or QZ51_RS06060